Sulfur metabolism in an organism or community that the file does not name
Subsystem of SRR9221950.asm1 (Gibbons-Lab/2021_microbiome_course_data), a genome-scale metabolic model of an organism or community that the file does not name. It holds 3 reactions and 2 genes.
The model file names no subsystems; reactions are grouped by the subsystem or pathway that their identifiers have in BiGG, VMH, KEGG or MetaCyc, so a group may be only a fragment of its pathway.

reaction | equation | compartment | EC | gene rule | PMID
Adenosine 5'-phosphosulfate reductase; | Adenosine 5'-phosphosulfate + Reduced thioredoxin => AMP + 2 H+ + Sulfite + Oxidized thioredoxin | cytosol | 1.8.4.10 | k79_118_9 or k79_143_62 | -
Metanesulfonate reductase  NADPH2 | Methanethiol + 3 H2O + 3 NADP+ <=> 4 H+ + Methanesulfonate + 3 NADPH | cytosol | 1.8.2.2 | - | -
PAPSSH | 2 H+ + Adenosine 3',5'-bisphosphate + Sulfate <=> H2O + 3'-Phosphoadenylyl sulfate | cytosol | 3.6.2.2 | - | -

Genes: k79_118_9, k79_143_62